Path2Models BMID000000141396: Pentose and glucuronate interconversions
Organism: Liberibacter asiaticus (strain psy62)
2 reactions and 2 genes.
The model assigns no subsystems; reactions are grouped by the KEGG pathway of their KEGG reaction, so a group may be only a fragment of its pathway. Arrows are two-way because the pipeline did not curate directions.

reaction | equation | compartment | EC | gene rule | PMID
MNXR4653_i: D-Ribulose-5-phosphate 3-epimerase | D-xylulose 5-phosphate(2-) <=> D-ribulose 5-phosphate(2-) | intracellular | 5.1.3.1 | CLIBASIA_04380 | -
MNXR37123_i: UTP:alpha-D-glucose-1-phosphate uridylyltransferase | H(+) + diphosphate(3-) + UDP-D-glucose(2-) <=> H(+) + UTP (3-) + alpha-D-glucose 1-phosphate(2-) | intracellular | 2.7.7.9 | CLIBASIA_01250 | -

Genes: CLIBASIA_04380, CLIBASIA_01250